A KEGG organism pathway
Organism: Paenibacillus terrae (Prokaryotes > Bacteria > Bacilli > Paenibacillus) (part 1 of 2)
Genes are placed on KEGG's reference pathway by orthology. The organism may not use every step.

Reaction sequence 1:
(1) Cob(II)yrinate a,c diamide => Adenosyl cobyrinate a,c diamide. 2 ATP + 2 Cob(II)yrinate a,c diamide + [Reduced NADPH---hemoprotein reductase] <=> 2 Triphosphate + 2 Adenosyl cobyrinate a,c diamide + [Oxidized NADPH---hemoprotein reductase] (R12184, EC 2.5.1.17). Catalysed by cob(I)alamin adenosyltransferase: HPL003_15620.
(2) Adenosyl cobyrinate a,c diamide => Adenosyl cobyrinate hexaamide. Adenosyl cobyrinate a,c diamide + 4 L-Glutamine + 4 ATP + 4 H2O <=> Adenosyl cobyrinate hexaamide + 4 L-Glutamate + 4 Orthophosphate + 4 ADP (R05225, EC 6.3.5.10). Catalysed by adenosylcobyric acid synthase: HPL003_14865.
(3) Adenosyl cobyrinate hexaamide => Adenosyl cobinamide. ATP + Adenosyl cobyrinate hexaamide + (R)-1-Aminopropan-2-ol <=> ADP + Orthophosphate + Adenosyl cobinamide (R07302, EC 6.3.1.10). Catalysed by adenosylcobinamide-phosphate synthase: HPL003_14820.
(4) Adenosyl cobinamide => Adenosyl cobinamide phosphate. Adenosyl cobinamide + ATP <=> Adenosyl cobinamide phosphate + ADP (R05221, EC 2.7.1.156). Catalysed by adenosylcobinamide kinase / adenosylcobinamide-phosphate guanylyltransferase: HPL003_14855. Alternatively: Adenosyl cobinamide + GTP <=> Adenosyl cobinamide phosphate + GDP (R06558, EC 2.7.1.156). Catalysed by adenosylcobinamide kinase / adenosylcobinamide-phosphate guanylyltransferase: HPL003_14855.
Alternative to steps 3-4: Adenosyl cobyrinate hexaamide => Adenosyl cobinamide phosphate. Adenosyl cobyrinate hexaamide + D-1-Aminopropan-2-ol O-phosphate + ATP <=> Adenosyl cobinamide phosphate + ADP + Orthophosphate (R06529, EC 6.3.1.10). Catalysed by adenosylcobinamide-phosphate synthase: HPL003_14820.
(5) Adenosyl cobinamide phosphate => Adenosine-GDP-cobinamide. Adenosyl cobinamide phosphate + GTP <=> Adenosine-GDP-cobinamide + Diphosphate (R05222, EC 2.7.7.62). Catalysed by adenosylcobinamide kinase / adenosylcobinamide-phosphate guanylyltransferase: HPL003_14855.
(6) New starting compound: Dimethylbenzimidazole => N1-(5-Phospho-alpha-D-ribosyl)-5,6-dimethylbenzimidazole. Nicotinate D-ribonucleotide + Dimethylbenzimidazole <=> Nicotinate + N1-(5-Phospho-alpha-D-ribosyl)-5,6-dimethylbenzimidazole + H+ (R04148, EC 2.4.2.21). Catalysed by nicotinate-nucleotide--dimethylbenzimidazole phosphoribosyltransferase: HPL003_14850.
(7) N1-(5-Phospho-alpha-D-ribosyl)-5,6-dimethylbenzimidazole => alpha-Ribazole. N1-(5-Phospho-alpha-D-ribosyl)-5,6-dimethylbenzimidazole + H2O <=> alpha-Ribazole + Orthophosphate (R04594, EC 3.1.3.73). Catalysed by alpha-ribazole phosphatase: HPL003_14825.
(8) Adenosine-GDP-cobinamide + alpha-Ribazole => Cobamide coenzyme. Cobamide coenzyme + GMP <=> Adenosine-GDP-cobinamide + alpha-Ribazole (R05223, EC 2.7.8.26). Catalysed by adenosylcobinamide-GDP ribazoletransferase: HPL003_14860.

Reaction sequence 2:
(1) GTP => 2,5-Diamino-6-(5-phospho-D-ribosylamino)pyrimidin-4(3H)-one. GTP + 4 H2O <=> Formate + 2,5-Diamino-6-(5-phospho-D-ribosylamino)pyrimidin-4(3H)-one + 2 Orthophosphate (R00425, EC 3.5.4.25). Catalysed by GTP cyclohydrolase II: HPL003_03285; 3,4-dihydroxy 2-butanone 4-phosphate synthase / GTP cyclohydrolase II: HPL003_23670.
(2) 2,5-Diamino-6-(5-phospho-D-ribosylamino)pyrimidin-4(3H)-one => 5-Amino-6-(5'-phosphoribosylamino)uracil. 2,5-Diamino-6-(5-phospho-D-ribosylamino)pyrimidin-4(3H)-one + H2O <=> 5-Amino-6-(5'-phosphoribosylamino)uracil + Ammonia (R03459, EC 3.5.4.26). Catalysed by diaminohydroxyphosphoribosylaminopyrimidine deaminase / 5-amino-6-(5-phosphoribosylamino)uracil reductase: HPL003_03280.
(3) 5-Amino-6-(5'-phosphoribosylamino)uracil => 5-Amino-6-(5'-phospho-D-ribitylamino)uracil. 5-Amino-6-(5'-phospho-D-ribitylamino)uracil + NADP+ <=> 5-Amino-6-(5'-phosphoribosylamino)uracil + NADPH + H+ (R03458, EC 1.1.1.193). Catalysed by diaminohydroxyphosphoribosylaminopyrimidine deaminase / 5-amino-6-(5-phosphoribosylamino)uracil reductase: HPL003_03280.
(4) 5-Amino-6-(5'-phospho-D-ribitylamino)uracil => 5-Amino-6-(1-D-ribitylamino)uracil. 5-Amino-6-(5'-phospho-D-ribitylamino)uracil + H2O <=> 5-Amino-6-(1-D-ribitylamino)uracil + Orthophosphate (R07280, EC 3.1.3.104). Catalysed by 5-amino-6-(5-phospho-D-ribitylamino)uracil phosphatase: HPL003_01550.
(5) New starting compound: D-Ribulose 5-phosphate => L-3,4-Dihydroxybutan-2-one 4-phosphate. D-Ribulose 5-phosphate <=> L-3,4-Dihydroxybutan-2-one 4-phosphate + Formate (R07281, EC 4.1.99.12). Catalysed by 3,4-dihydroxy 2-butanone 4-phosphate synthase / GTP cyclohydrolase II: HPL003_23670.
(6) 5-Amino-6-(1-D-ribitylamino)uracil + L-3,4-Dihydroxybutan-2-one 4-phosphate => 6,7-Dimethyl-8-(D-ribityl)lumazine. 5-Amino-6-(1-D-ribitylamino)uracil + L-3,4-Dihydroxybutan-2-one 4-phosphate <=> 6,7-Dimethyl-8-(D-ribityl)lumazine + 2 H2O + Orthophosphate (R04457, EC 2.5.1.78). Catalysed by 6,7-dimethyl-8-ribityllumazine synthase: HPL003_23665.
(7) 6,7-Dimethyl-8-(D-ribityl)lumazine => Riboflavin. 2 6,7-Dimethyl-8-(D-ribityl)lumazine <=> Riboflavin + 5-Amino-6-(1-D-ribitylamino)uracil (R00066, EC 2.5.1.9). Catalysed by riboflavin synthase: HPL003_23675.
(8) Riboflavin => FMN. ATP + Riboflavin <=> ADP + FMN (R00549, EC 2.7.1.26). Catalysed by riboflavin kinase / FMN adenylyltransferase: HPL003_18400.
(9) FMN => FAD. ATP + FMN <=> Diphosphate + FAD (R00161, EC 2.7.7.2). Catalysed by riboflavin kinase / FMN adenylyltransferase: HPL003_18400.

Reaction sequence 3:
(1) L-Glutamyl-tRNA(Glu) => (S)-4-Amino-5-oxopentanoate. L-Glutamyl-tRNA(Glu) + NADPH + H+ <=> (S)-4-Amino-5-oxopentanoate + tRNA(Glu) + NADP+ (R04109, EC 1.2.1.70). Catalysed by glutamyl-tRNA reductase: HPL003_00175.
(2) (S)-4-Amino-5-oxopentanoate => 5-Aminolevulinate. 5-Aminolevulinate <=> (S)-4-Amino-5-oxopentanoate (R02272, EC 5.4.3.8). Catalysed by glutamate-1-semialdehyde 2,1-aminomutase: HPL003_00145, HPL003_11620.
(3) 5-Aminolevulinate => Porphobilinogen. 2 5-Aminolevulinate <=> Porphobilinogen + 2 H2O (R00036, EC 4.2.1.24). Catalysed by porphobilinogen synthase: HPL003_00150.
(4) Porphobilinogen => Hydroxymethylbilane. 4 Porphobilinogen + H2O <=> Hydroxymethylbilane + 4 Ammonia (R00084, EC 2.5.1.61). Catalysed by hydroxymethylbilane synthase: HPL003_00160.
(5) Hydroxymethylbilane => Uroporphyrinogen III. Hydroxymethylbilane <=> Uroporphyrinogen III + H2O (R03165, EC 4.2.1.75). Catalysed by uroporphyrinogen-III synthase: hemD (HPL003_05255); uroporphyrinogen III methyltransferase / synthase: HPL003_00155.
(6) Uroporphyrinogen III => Coproporphyrinogen III. Uroporphyrinogen III <=> Coproporphyrinogen III + 4 CO2 (R03197, EC 4.1.1.37). Catalysed by uroporphyrinogen decarboxylase: HPL003_16865.
(7) Coproporphyrinogen III => Coproporphyrin III. Coproporphyrinogen III + 3 Oxygen <=> Coproporphyrin III + 3 Hydrogen peroxide (R04178, EC 1.3.3.15). Catalysed by protoporphyrinogen/coproporphyrinogen III oxidase: HPL003_16875, HPL003_26625.
(8) Coproporphyrin III => Fe-coproporphyrin III. Fe-coproporphyrin III + 2 H+ <=> Coproporphyrin III + Fe2+ (R11329, EC 4.99.1.9). Catalysed by protoporphyrin/coproporphyrin ferrochelatase: HPL003_16870.
(9) Fe-coproporphyrin III => Heme. Fe-coproporphyrin III + 2 Hydrogen peroxide <=> Heme + 2 CO2 + 4 H2O (R11522, EC 1.3.98.5). Catalysed by hydrogen peroxide-dependent heme synthase: HPL003_01340, HPL003_02245.

Reaction sequence 4 (genes listed for only part of it):
(1) GTP => Formamidopyrimidine nucleoside triphosphate. GTP + H2O <=> Formamidopyrimidine nucleoside triphosphate (R00428, EC 3.5.4.16). Catalysed by GTP cyclohydrolase IA: HPL003_11455; GTP cyclohydrolase IB: HPL003_19595.
(2) Formamidopyrimidine nucleoside triphosphate => 2,5-Diaminopyrimidine nucleoside triphosphate. Formamidopyrimidine nucleoside triphosphate + H2O <=> 2,5-Diaminopyrimidine nucleoside triphosphate + Formate (R05046, EC 3.5.4.16). Catalysed by GTP cyclohydrolase IA: HPL003_11455; GTP cyclohydrolase IB: HPL003_19595.
(3) 2,5-Diaminopyrimidine nucleoside triphosphate <=> 2,5-Diamino-6-(5'-triphosphoryl-3',4'-trihydroxy-2'-oxopentyl)-amino-4-oxopyrimidine (R05048, EC 3.5.4.16). Catalysed by GTP cyclohydrolase IA: HPL003_11455; GTP cyclohydrolase IB: HPL003_19595.
(4) 2,5-Diamino-6-(5'-triphosphoryl-3',4'-trihydroxy-2'-oxopentyl)-amino-4-oxopyrimidine => 7,8-Dihydroneopterin 3'-triphosphate. 7,8-Dihydroneopterin 3'-triphosphate + H2O <=> 2,5-Diamino-6-(5'-triphosphoryl-3',4'-trihydroxy-2'-oxopentyl)-amino-4-oxopyrimidine (R04639, EC 3.5.4.16). Catalysed by GTP cyclohydrolase IA: HPL003_11455; GTP cyclohydrolase IB: HPL003_19595.
(5) 7,8-Dihydroneopterin 3'-triphosphate => Dihydroneopterin phosphate. Reaction R04638. No gene is listed for this step.
(6) Dihydroneopterin phosphate => 7,8-Dihydroneopterin. Reaction R04621. No gene is listed for this step.
Alternative to steps 5-6: 7,8-Dihydroneopterin 3'-triphosphate => 7,8-Dihydroneopterin. 7,8-Dihydroneopterin 3'-triphosphate + 3 H2O <=> 7,8-Dihydroneopterin + 3 Orthophosphate (R04620, EC 3.1.3.1). Catalysed by alkaline phosphatase: HPL003_15115, HPL003_23080.
(7) 7,8-Dihydroneopterin => 6-(Hydroxymethyl)-7,8-dihydropterin. 7,8-Dihydroneopterin <=> Glycolaldehyde + 6-(Hydroxymethyl)-7,8-dihydropterin (R03504, EC 4.1.2.25). Catalysed by 7,8-dihydroneopterin aldolase/epimerase/oxygenase: HPL003_07830.
(8) 6-(Hydroxymethyl)-7,8-dihydropterin => 6-Hydroxymethyl-7,8-dihydropterin diphosphate. ATP + 6-(Hydroxymethyl)-7,8-dihydropterin <=> AMP + 6-Hydroxymethyl-7,8-dihydropterin diphosphate (R03503, EC 2.7.6.3). Catalysed by 2-amino-4-hydroxy-6-hydroxymethyldihydropteridine diphosphokinase: HPL003_07835.
(9) From the product of step 7: 6-(Hydroxymethyl)-7,8-dihydropterin => Dihydropteroate. 6-(Hydroxymethyl)-7,8-dihydropterin + 4-Aminobenzoate <=> Dihydropteroate + H2O (R03066, EC 2.5.1.15). Catalysed by dihydropteroate synthase: HPL003_07825.
(10) From the product of step 8: 6-Hydroxymethyl-7,8-dihydropterin diphosphate => Dihydropteroate. 6-Hydroxymethyl-7,8-dihydropterin diphosphate + 4-Aminobenzoate <=> Diphosphate + Dihydropteroate (R03067, EC 2.5.1.15). Catalysed by dihydropteroate synthase: HPL003_07825.
(11) Dihydropteroate => Dihydrofolate. ATP + Dihydropteroate + L-Glutamate <=> ADP + Orthophosphate + Dihydrofolate (R02237, EC 6.3.2.12, 6.3.2.17). Catalysed by dihydrofolate synthase / folylpolyglutamate synthase: HPL003_00125.
(12) Dihydrofolate <=> Tetrahydrofolate. Tetrahydrofolate + NAD+ <=> Dihydrofolate + NADH + H+ (R00936, EC 1.5.1.3). Catalysed by dihydrofolate reductase: HPL003_20300. Alternatively: Tetrahydrofolate + NADP+ <=> Dihydrofolate + NADPH + H+ (R00939, EC 1.5.1.3). Catalysed by dihydrofolate reductase: HPL003_20300.

Reaction sequence 5:
(1) UMP <=> UDP. ATP + UMP <=> ADP + UDP (R00158, EC 2.7.4.22). Catalysed by uridylate kinase: HPL003_18315.
(2) UDP <=> UTP. ATP + UDP <=> ADP + UTP (R00156, EC 2.7.4.6). Catalysed by nucleoside-diphosphate kinase: HPL003_23395.
(3) UTP => CTP. ATP + UTP + Ammonia <=> ADP + Orthophosphate + CTP (R00571, EC 6.3.4.2). Catalysed by CTP synthase: pyrG (HPL003_08150). Alternatively: ATP + UTP + L-Glutamine + H2O <=> ADP + Orthophosphate + CTP + L-Glutamate (R00573, EC 6.3.4.2). Catalysed by CTP synthase: pyrG.
(4) CTP <=> CDP. ATP + CDP <=> ADP + CTP (R00570, EC 2.7.4.6). Catalysed by nucleoside-diphosphate kinase: HPL003_23395.

Reaction sequence 6:
(1) L-Aspartate => Iminoaspartate. L-Aspartate + Oxygen <=> Iminoaspartate + Hydrogen peroxide (R00481, EC 1.4.3.16). Catalysed by L-aspartate oxidase: HPL003_07780.
(2) Iminoaspartate => Quinolinate. Quinolinate + 2 H2O + Orthophosphate <=> Iminoaspartate + Glycerone phosphate (R04292, EC 2.5.1.72). Catalysed by quinolinate synthase: HPL003_22835.
(3) Quinolinate => Nicotinate D-ribonucleotide. Nicotinate D-ribonucleotide + Diphosphate + CO2 <=> Quinolinate + 5-Phospho-alpha-D-ribose 1-diphosphate (R03348, EC 2.4.2.19). Catalysed by nicotinate-nucleotide pyrophosphorylase (carboxylating): HPL003_07785.
(4) Nicotinate D-ribonucleotide => Deamino-NAD+. ATP + Nicotinate D-ribonucleotide <=> Diphosphate + Deamino-NAD+ (R03005, EC 2.7.7.18). Catalysed by nicotinate-nucleotide adenylyltransferase: HPL003_25745.
(5) Deamino-NAD+ => NAD+. ATP + Deamino-NAD+ + Ammonia <=> AMP + Diphosphate + NAD+ (R00189, EC 6.3.1.5). Catalysed by NAD+ synthase: HPL003_11385.

Reaction sequence 7:
(1) L-Valine <=> 3-Methyl-2-oxobutanoic acid. L-Valine + 2-Oxoglutarate <=> 3-Methyl-2-oxobutanoic acid + L-Glutamate (R01214, EC 2.6.1.42). Catalysed by branched-chain amino acid aminotransferase: HPL003_00010.
(2) 3-Methyl-2-oxobutanoic acid => 2-Dehydropantoate. 5,10-Methylenetetrahydrofolate + 3-Methyl-2-oxobutanoic acid + H2O <=> Tetrahydrofolate + 2-Dehydropantoate (R01226, EC 2.1.2.11). Catalysed by 3-methyl-2-oxobutanoate hydroxymethyltransferase: HPL003_10970, HPL003_23245.
(3) 2-Dehydropantoate => (R)-Pantoate. (R)-Pantoate + NADP+ <=> 2-Dehydropantoate + NADPH + H+ (R02472, EC 1.1.1.169). Catalysed by 2-dehydropantoate 2-reductase: HPL003_00450, HPL003_10965, HPL003_14285, HPL003_25275.
(4) New starting compound: L-Aspartate => beta-Alanine. L-Aspartate <=> beta-Alanine + CO2 (R00489, EC 4.1.1.11). Catalysed by aspartate 1-decarboxylase: HPL003_23235.
(5) (R)-Pantoate + beta-Alanine => Pantothenate. ATP + (R)-Pantoate + beta-Alanine <=> AMP + Diphosphate + Pantothenate (R02473, EC 6.3.2.1). Catalysed by pantoate--beta-alanine ligase: HPL003_23240.

Reaction sequence 8:
(1) Pantothenate => D-4'-Phosphopantothenate. ATP + Pantothenate <=> ADP + D-4'-Phosphopantothenate (R03018, EC 2.7.1.33). Catalysed by type III pantothenate kinase: HPL003_07790.
(2) D-4'-Phosphopantothenate => (R)-4'-Phosphopantothenoyl-L-cysteine. CTP + D-4'-Phosphopantothenate + L-Cysteine <=> CMP + Diphosphate + (R)-4'-Phosphopantothenoyl-L-cysteine (R04231, EC 6.3.2.5). Catalysed by phosphopantothenoylcysteine decarboxylase / phosphopantothenate---cysteine ligase: HPL003_24465.
(3) (R)-4'-Phosphopantothenoyl-L-cysteine => Pantetheine 4'-phosphate. (R)-4'-Phosphopantothenoyl-L-cysteine <=> Pantetheine 4'-phosphate + CO2 (R03269, EC 4.1.1.36). Catalysed by phosphopantothenoylcysteine decarboxylase / phosphopantothenate---cysteine ligase: HPL003_24465.
(4) Pantetheine 4'-phosphate => Dephospho-CoA. ATP + Pantetheine 4'-phosphate <=> Diphosphate + Dephospho-CoA (R03035, EC 2.7.7.3). Catalysed by pantetheine-phosphate adenylyltransferase: HPL003_17905.
(5) Dephospho-CoA => CoA. ATP + Dephospho-CoA <=> ADP + CoA (R00130, EC 2.7.1.24). Catalysed by dephospho-CoA kinase: HPL003_16300.

Reaction sequence 9:
(1) GTP => (8S)-3',8-Cyclo-7,8-dihydroguanosine 5'-triphosphate. GTP + S-Adenosyl-L-methionine + Reduced acceptor <=> (8S)-3',8-Cyclo-7,8-dihydroguanosine 5'-triphosphate + 5'-Deoxyadenosine + L-Methionine + Acceptor (R09394, EC 4.1.99.22). Catalysed by GTP 3',8-cyclase: HPL003_25985, HPL003_26545.
(2) (8S)-3',8-Cyclo-7,8-dihydroguanosine 5'-triphosphate => Precursor Z. (8S)-3',8-Cyclo-7,8-dihydroguanosine 5'-triphosphate + H2O <=> Precursor Z + Diphosphate (R11372, EC 4.6.1.17). Catalysed by cyclic pyranopterin monophosphate synthase: HPL003_14200.
(3) Precursor Z => Molybdopterin. Precursor Z + 2 Thiocarboxy-[sulfur-carrier protein] <=> Molybdopterin + 2 Sulfur-carrier protein (R09395, EC 2.8.1.12). Catalysed by molybdopterin synthase catalytic subunit: HPL003_26555; MoaE-MoaD fusion protein: HPL003_25970.
(4) Molybdopterin => Adenylated molybdopterin. ATP + Molybdopterin <=> Diphosphate + Adenylated molybdopterin (R09726, EC 2.7.7.75). Catalysed by molybdopterin adenylyltransferase: HPL003_18600; molybdopterin adenylyltransferase: HPL003_14205.
(5) Adenylated molybdopterin => Molybdoenzyme molybdenum cofactor. Adenylated molybdopterin + Molybdate <=> Molybdoenzyme molybdenum cofactor + AMP + H2O (R09735, EC 2.10.1.1). Catalysed by molybdopterin molybdotransferase: HPL003_20465.

Reaction sequence 10:
(1) IMP => N6-(1,2-Dicarboxyethyl)-AMP. GTP + IMP + L-Aspartate <=> GDP + Orthophosphate + N6-(1,2-Dicarboxyethyl)-AMP (R01135, EC 6.3.4.4). Catalysed by adenylosuccinate synthase: HPL003_07315.
(2) N6-(1,2-Dicarboxyethyl)-AMP => AMP. N6-(1,2-Dicarboxyethyl)-AMP <=> Fumarate + AMP (R01083, EC 4.3.2.2). Catalysed by adenylosuccinate lyase: HPL003_11765.
(3) AMP => ADP. ATP + AMP <=> 2 ADP (R00127, EC 2.7.4.3). Catalysed by adenylate kinase: HPL003_03795.
(4) ADP => ATP. ATP + NDP <=> ADP + Nucleoside triphosphate (R00331, EC 2.7.4.6). Catalysed by nucleoside-diphosphate kinase: HPL003_23395.

Reaction sequence 11:
(1) Tetrahydrofolate => 5,10-Methylenetetrahydrofolate. 5,10-Methylenetetrahydrofolate + Glycine + H2O <=> Tetrahydrofolate + L-Serine (R00945, EC 2.1.2.1). Catalysed by glycine hydroxymethyltransferase: HPL003_04815.
(2) 5,10-Methylenetetrahydrofolate <=> 5,10-Methenyltetrahydrofolate. 5,10-Methylenetetrahydrofolate + NADP+ <=> 5,10-Methenyltetrahydrofolate + NADPH (R01220, EC 1.5.1.5). Catalysed by methylenetetrahydrofolate dehydrogenase (NADP+) / methenyltetrahydrofolate cyclohydrolase: HPL003_12320, HPL003_24070.
(3) 5,10-Methenyltetrahydrofolate <=> 10-Formyltetrahydrofolate. 5,10-Methenyltetrahydrofolate + H2O <=> 10-Formyltetrahydrofolate + H+ (R01655, EC 3.5.4.9). Catalysed by methylenetetrahydrofolate dehydrogenase (NADP+) / methenyltetrahydrofolate cyclohydrolase: HPL003_12320, HPL003_24070; methenyltetrahydrofolate cyclohydrolase: HPL003_12315.
(4) 10-Formyltetrahydrofolate => Tetrahydrofolate. Tetrahydrofolate + Formate + ATP <=> ADP + Orthophosphate + 10-Formyltetrahydrofolate (R00943, EC 6.3.4.3). Catalysed by formate--tetrahydrofolate ligase: HPL003_14445.

Reaction sequence 12:
(1) Octanoyl-[acp] => [Lipoyl-carrier protein E2]-N6-octanoyl-L-lysine. Octanoyl-[acp] + Lipoyl-carrier protein E2 <=> [Lipoyl-carrier protein E2]-N6-octanoyl-L-lysine + Acyl-carrier protein (R12427, EC 2.3.1.181). Catalysed by lipoyl(octanoyl) transferase: HPL003_23810.
(2) [Lipoyl-carrier protein E2]-N6-octanoyl-L-lysine => Enzyme N6-(dihydrolipoyl)lysine. [Lipoyl-carrier protein E2]-N6-octanoyl-L-lysine + [Fe-S] cluster scaffold protein carrying a [4Fe-4S]2+ cluster + 2 S-Adenosyl-L-methionine + 2 Reduced [2Fe-2S] ferredoxin + 8 H+ <=> Enzyme N6-(dihydrolipoyl)lysine + [Fe-S] cluster scaffold protein + 2 Hydrogen sulfide + 4 Fe2+ + 2 L-Methionine + 2 5'-Deoxyadenosine + 2 Oxidized [2Fe-2S] ferredoxin (R12423, EC 2.8.1.8). Catalysed by lipoyl synthase: HPL003_01670.
(3) From the substrate of step 1: Octanoyl-[acp] => [Glycine cleavage system H]-N6-octanoyl-L-lysine. Octanoyl-[acp] + Glycine cleavage system H <=> [Glycine cleavage system H]-N6-octanoyl-L-lysine + Acyl-carrier protein (R12428, EC 2.3.1.181). Catalysed by lipoyl(octanoyl) transferase: HPL003_23810.
(4) [Glycine cleavage system H]-N6-octanoyl-L-lysine => Dihydrolipoylprotein. [Glycine cleavage system H]-N6-octanoyl-L-lysine + [Fe-S] cluster scaffold protein carrying a [4Fe-4S]2+ cluster + 2 S-Adenosyl-L-methionine + 2 Reduced [2Fe-2S] ferredoxin + 8 H+ <=> Dihydrolipoylprotein + [Fe-S] cluster scaffold protein + 2 Hydrogen sulfide + 4 Fe2+ + 2 L-Methionine + 2 5'-Deoxyadenosine + 2 Oxidized [2Fe-2S] ferredoxin (R12424, EC 2.8.1.8). Catalysed by lipoyl synthase: HPL003_01670.

Reaction sequence 13:
(1) Uroporphyrinogen III => Precorrin 2. 2 S-Adenosyl-L-methionine + Uroporphyrinogen III <=> 2 S-Adenosyl-L-homocysteine + Precorrin 2 (R03194, EC 2.1.1.107). Catalysed by uroporphyrinogen III methyltransferase / synthase: HPL003_00155.
(2) Precorrin 2 => Sirohydrochlorin. Precorrin 2 + NAD+ <=> Sirohydrochlorin + NADH + H+ (R03947, EC 1.3.1.76). Catalysed by precorrin-2 dehydrogenase: HPL003_00165.
(3) Sirohydrochlorin => Cobalt-sirohydrochlorin. Sirohydrochlorin + Cobalt ion <=> Cobalt-sirohydrochlorin + 2 H+ (R05807, EC 4.99.1.3). Catalysed by sirohydrochlorin cobaltochelatase: HPL003_05235.
(4) Cobalt-sirohydrochlorin => Cobalt-factor III. Cobalt-sirohydrochlorin + S-Adenosyl-L-methionine <=> Cobalt-factor III + S-Adenosyl-L-homocysteine (R05808, EC 2.1.1.151). Catalysed by precorrin-2/cobalt-factor-2 C20-methyltransferase: HPL003_05210.
(5) Cobalt-factor III => Cobalt-precorrin 4. S-Adenosyl-L-methionine + Cobalt-factor III + Reduced acceptor <=> S-Adenosyl-L-homocysteine + Cobalt-precorrin 4 + Acceptor (R11580, EC 2.1.1.272). Catalysed by cobalt-factor III methyltransferase: HPL003_05240.
(6) Cobalt-precorrin 4 => Cobalt-precorrin 5A. Cobalt-precorrin 4 + S-Adenosyl-L-methionine <=> Cobalt-precorrin 5A + S-Adenosyl-L-homocysteine (R05810, EC 2.1.1.271). Catalysed by precorrin-4/cobalt-precorrin-4 C11-methyltransferase: HPL003_05205.
(7) Cobalt-precorrin 5A => Cobalt-precorrin 5B. Cobalt-precorrin 5A + H2O <=> Cobalt-precorrin 5B + Acetaldehyde (R07772, EC 3.7.1.12). Catalysed by cobalt-precorrin 5A hydrolase: HPL003_05200.
(8) Cobalt-precorrin 5B => Cobalt-precorrin 6. Cobalt-precorrin 5B + S-Adenosyl-L-methionine <=> Cobalt-precorrin 6 + S-Adenosyl-L-homocysteine (R07773, EC 2.1.1.195). Catalysed by cobalt-precorrin-5B (C1)-methyltransferase: cbiD (HPL003_05220).
(9) Cobalt-precorrin 6 => Cobalt-dihydro-precorrin 6. Cobalt-precorrin 6 + NADH + H+ <=> Cobalt-dihydro-precorrin 6 + NAD+ (R05812, EC 1.3.1.106). Catalysed by precorrin-6A/cobalt-precorrin-6A reductase: HPL003_05230.
(10) Cobalt-dihydro-precorrin 6 => Cobalt-precorrin 7. Cobalt-dihydro-precorrin 6 + S-Adenosyl-L-methionine <=> Cobalt-precorrin 7 + S-Adenosyl-L-homocysteine + CO2 (R07774, EC 2.1.1.196). Catalysed by precorrin-6B C5,15-methyltransferase / cobalt-precorrin-6B C5,C15-methyltransferase: HPL003_05215.
(11) Cobalt-precorrin 7 => Cobalt-precorrin 8. Cobalt-precorrin 7 + S-Adenosyl-L-methionine <=> Cobalt-precorrin 8 + S-Adenosyl-L-homocysteine (R07775, EC 2.1.1.289). Catalysed by precorrin-6B C5,15-methyltransferase / cobalt-precorrin-6B C5,C15-methyltransferase: HPL003_05215.
(12) Cobalt-precorrin 8 <=> Cobyrinate (R05814, EC 5.4.99.60). Catalysed by precorrin-8X/cobalt-precorrin-8 methylmutase: HPL003_05225.

Name of this pathway: Biosynthesis of cofactors - Paenibacillus terrae
KEGG pathway pta01240
Class: Pathway map
